Exchange and demand reactions in an organism or community that the file does not name
Subsystem of Ponti (uditakankananonononono/mega27-02-virtual-cell), a genome-scale metabolic model of an organism or community that the file does not name. It holds 16 reactions.

Boundary reactions, extracellular space, both ways: Trans 4 Hydroxy L proline; 5-Dehydro-D-gluconate; Acetoacetate; D-Galacturonate; Myo-Inositol; L-Lactate; Propanoyl phosphate; L-Rhamnose; Salicylate.
Boundary reactions, cytosol, leaves the system: 5-Methylthio-5-deoxy-D-ribulose 1-phosphate; P-Cresol; 4-Hydroxy-benzyl alcohol; 5'-deoxyribose; S-Adenosyl-4-methylthio-2-oxobutanoate; Heme O C49H56FeN4O5; Siroheme.